Nucleotide salvage pathway in Acinetobacter baumannii Ab44444
Subsystem of AGORA2 Acinetobacter baumannii Ab44444, a genome-scale metabolic model of Acinetobacter baumannii Ab44444, version 2.01. It holds 3 reactions and 2 genes.

reaction | equation | compartment | EC | gene rule | PMID
Guanine Phosphoribosyltransferase | Guanine + 5-Phospho-alpha-D-ribose 1-diphosphate -> GMP + Diphosphate | cytosol | 2.4.2.22, 2.4.2.7, 2.4.2.8 | W9M_RS20935 | -
Hypoxanthine Phosphoribosyltransferase (Hypoxanthine) | Hypoxanthine + 5-Phospho-alpha-D-ribose 1-diphosphate -> IMP + Diphosphate | cytosol | 2.4.2.8 | W9M_RS20935 | -
uracil phosphoribosyltransferase | 5-Phospho-alpha-D-ribose 1-diphosphate + uracil -> Diphosphate + UMP | cytosol | 2.4.2.9 | W9M_RS10070 and unknown gene | -